Lactobacillus selangorensis strain ATCC BAA-66 (Tjmoutinho/Lactobacillus): Terpenoid backbone biosynthesis
Organism: Lactobacillus selangorensis
9 reactions and 8 genes.
The model file names no subsystems; reactions are grouped by the subsystem or pathway that their identifiers have in BiGG, VMH, KEGG or MetaCyc, so a group may be only a fragment of its pathway.

reaction | equation | compartment | EC | gene rule | PMID
ATP:(R)-mevalonate 5-phosphotransferase | ATP + Mevalonic acid <-> ADP + H+ + 5-phosphomevalonate | cytosol | 2.7.1.36 | 81857_._3_._peg_._388 or 81857_._3_._peg_._836 | -
ATP:(R)-5-phosphomevalonate phosphotransferase | ATP + H+ + 5-phosphomevalonate <-> ADP + 5-diphosphomevalonate | cytosol | 2.7.4.2 | 81857_._3_._peg_._1354 | -
ATP:(R)-5-diphosphomevalonate carboxy-lyase (adding ATP; isopentenyl-diphosphate-forming) | ATP + 5-diphosphomevalonate -> ADP + Phosphate + CO2 + Isopentenyldiphosphate | cytosol | 4.1.1.33 | 81857_._3_._peg_._389 | -
Isopentenyl-diphosphate delta3-delta2-isomerase | Isopentenyldiphosphate <-> DMAPP | cytosol | 5.3.3.2 | 81857_._3_._peg_._390 | -
Dimethylallyl-diphosphate:isopentenyl-diphosphate | Isopentenyldiphosphate + DMAPP -> PPi + H+ + Geranyldiphosphate | cytosol | 2.5.1.1 | 81857_._3_._peg_._551 | -
Geranyl-diphosphate:isopentenyl-diphosphate geranyltrans-transferase | Isopentenyldiphosphate + Geranyldiphosphate -> PPi + H+ + Farnesyldiphosphate | cytosol | 2.5.1.10 | 81857_._3_._peg_._551 or 81857_._3_._peg_._551 | -
Undecaprenyl diphosphate synthase | 8 Isopentenyldiphosphate + Farnesyldiphosphate <-> 8 PPi + 8 H+ + Bactoprenyl diphosphate | cytosol | 2.5.1.31 | 81857_._3_._peg_._502 | -
(2E,6E)-farnesyl-diphosphate:isopentenyl-diphosphate farnesyltranstransferase (adding 3 isopentenyl units) | 3 Isopentenyldiphosphate + Farnesyldiphosphate -> 3 PPi + 3 H+ + all-trans-Hexaprenyl diphosphate | cytosol | 2.5.1.83 | - | -
(R)-Mevalonate:NAD+ oxidoreductase (CoA-acetylating) | 2 NAD + CoA + Mevalonic acid <-> 2 NADH + 2 H+ + HMG-CoA | cytosol | 1.1.1.88 | 81857_._3_._peg_._1391 | -